Pathway: Phenylalanine metabolism - Allobosea sp. RAC05
KEGG pathway bos00360
Organism: Allobosea sp. RAC05 (Prokaryotes > Bacteria > Alphaproteobacteria > Allobosea)
Projected from a reference pathway through KEGG orthologs, so not all of it need apply to this organism.
Class: Metabolism > Amino acid metabolism

[Reactions]
- trans-Cinnamate => cis-3-(3-Carboxyethenyl)-3,5-cyclohexadiene-1,2-diol. trans-Cinnamate + Oxygen + NADH + H+ <=> cis-3-(3-Carboxyethenyl)-3,5-cyclohexadiene-1,2-diol + NAD+ (R06783, EC 1.14.12.19). Catalysed by 3-phenylpropionate/trans-cinnamate dioxygenase ferredoxin reductase component: BSY19_593.
- 2-Hydroxy-2,4-pentadienoate => 4-Hydroxy-2-oxopentanoate. 2-Hydroxy-2,4-pentadienoate + H2O <=> 4-Hydroxy-2-oxopentanoate (R02601, EC 4.2.1.80). Catalysed by 2-keto-4-pentenoate hydratase: BSY19_2156.
- 5-Carboxy-2-pentenoyl-CoA => (3S)-3-Hydroxyadipyl-CoA. 5-Carboxy-2-pentenoyl-CoA + H2O <=> (3S)-3-Hydroxyadipyl-CoA (R06942, EC 4.2.1.17). Catalysed by enoyl-CoA hydratase: BSY19_404.
- (3S)-3-Hydroxyadipyl-CoA => 3-Oxoadipyl-CoA. (3S)-3-Hydroxyadipyl-CoA + NAD+ <=> 3-Oxoadipyl-CoA + NADH + H+ (R06941, EC 1.1.1.157). Catalysed by 3-hydroxybutyryl-CoA dehydrogenase: BSY19_4605.
- Phenylpropanoate => cis-3-(Carboxy-ethyl)-3,5-cyclo-hexadiene-1,2-diol. Phenylpropanoate + Oxygen + NADH + H+ <=> cis-3-(Carboxy-ethyl)-3,5-cyclo-hexadiene-1,2-diol + NAD+ (R06782, EC 1.14.12.19). Catalysed by 3-phenylpropionate/trans-cinnamate dioxygenase ferredoxin reductase component: BSY19_593.
- Phenyllactate <=> Phenylpyruvate. Phenyllactate + NAD+ <=> Phenylpyruvate + NADH + H+ (R01370, EC 1.1.1.237). Catalysed by hydroxycarboxylate dehydrogenase B: BSY19_2656.
- Phenylpyruvate <=> L-Phenylalanine. L-Phenylalanine + 2-Oxoglutarate <=> Phenylpyruvate + L-Glutamate (R00694, EC 2.6.1.1, 2.6.1.9). Catalysed by aspartate aminotransferase: BSY19_3696; histidinol-phosphate aminotransferase: hisC (BSY19_1382).
- D-Phenylalanine <=> Phenylpyruvate. D-Phenylalanine + 2-Oxoglutarate <=> Phenylpyruvate + D-Glutamate (R01582, EC 2.6.1.21). Catalysed by D-alanine transaminase: BSY19_1805.
- 2-Phenylacetamide => Phenylacetic acid. 2-Phenylacetamide + H2O <=> Phenylacetic acid + Ammonia (R02540, EC 3.5.1.4). Catalysed by amidase: BSY19_1926, BSY19_43, BSY19_96.
- L-Phenylalanine => 2-Phenylacetamide. L-Phenylalanine + Oxygen <=> 2-Phenylacetamide + CO2 (R00698, EC 1.11.1.21). Catalysed by catalase-peroxidase: katG (BSY19_983).
- Phenyllactate <=> Phenylpyruvate. Phenyllactate + NADP+ <=> Phenylpyruvate + NADPH + H+ (R01371, EC 1.1.1.237). Catalysed by hydroxycarboxylate dehydrogenase B: BSY19_2656.
